The Consensus Genome-Scale Metabolic Model of Yeast (hongzhonglu/digital_cell_course): Transport [c, er]
Organism: Saccharomyces cerevisiae S288C
27 reactions and 3 genes.

reaction | equation | compartment | EC | gene rule | PMID
1D-myo-inositol 1-phosphate transport | 1D-myo-inositol 1-phosphate [endoplasmic reticulum] <=> 1D-myo-inositol 1-phosphate [cytoplasm] | several | - | - | -
ADP transport | ADP [cytoplasm] <=> ADP [endoplasmic reticulum] | several | - | - | -
ATP transport | ATP [cytoplasm] <=> ATP [endoplasmic reticulum] | several | - | - | -
CO2 transport | CO2 [cytoplasm] <=> CO2 [endoplasmic reticulum] | several | - | - | -
coenzyme A transport | CoA [cytoplasm] <=> CoA [endoplasmic reticulum] | several | - | - | -
dolichol phosphate transport | dolichyl phosphate [cytoplasm] <=> dolichyl phosphate [endoplasmic reticulum] | several | - | - | -
ergosta-5,6,22,24,(28)-tetraen-3beta-ol transport | ergosta-5,7,22,24(28)-tetraen-3beta-ol [cytoplasm] <=> ergosta-5,7,22,24(28)-tetraen-3beta-ol [endoplasmic reticulum] | several | - | - | -
ergosterol transport | ergosterol [endoplasmic reticulum] <=> ergosterol [cytoplasm] | several | - | - | -
H+ diffusion | H+ [cytoplasm] <=> H+ [endoplasmic reticulum] | several | - | - | -
hexacosanoyl-CoA transport | hexacosanoyl-CoA [cytoplasm] <=> hexacosanoyl-CoA [endoplasmic reticulum] | several | - | - | -
mannan transport | mannan [cytoplasm] <=> mannan [endoplasmic reticulum] | several | - | - | -
NADP(+) transport | NADP(+) [cytoplasm] <=> NADP(+) [endoplasmic reticulum] | several | - | - | -
NADPH transport | NADPH [cytoplasm] <=> NADPH [endoplasmic reticulum] | several | - | - | -
O2 transport | oxygen [cytoplasm] <=> oxygen [endoplasmic reticulum] | several | - | - | -
palmitoyl-CoA transport | palmitoyl-CoA [cytoplasm] <=> palmitoyl-CoA [endoplasmic reticulum] | several | - | - | -
squalene transport | squalene [cytoplasm] <=> squalene [endoplasmic reticulum] | several | - | - | -
squalene-2,3-epoxide transport | (S)-2,3-epoxysqualene [endoplasmic reticulum] <=> (S)-2,3-epoxysqualene [cytoplasm] | several | - | - | -
tetracosanoyl-CoA transport | tetracosanoyl-CoA [cytoplasm] <=> tetracosanoyl-CoA [endoplasmic reticulum] | several | - | - | -
water diffusion | H2O [cytoplasm] <=> H2O [endoplasmic reticulum] | several | - | AQY2 or AQY1 | -
long-chain base transport | long-chain base backbone [endoplasmic reticulum] => long-chain base backbone [cytoplasm] | several | - | - | -
long-chain base phosphate transport | long-chain base phosphate backbone [endoplasmic reticulum] => long-chain base phosphate backbone [cytoplasm] | several | - | - | -
Manganese-transporting ATPase 1 (EC 3.6.3.-) | ATP [cytoplasm] + H2O [cytoplasm] + Mn(2+) [cytoplasm] <=> ADP [cytoplasm] + H+ [cytoplasm] + phosphate [cytoplasm] + Mn(2+) [endoplasmic reticulum] | several | 3.6.3.- | SPF1 | -
acetate transport | acetate [cytoplasm] <=> acetate [endoplasmic reticulum] | several | - | - | -
O-phosphoethanolamine transport | H+ [cytoplasm] + O-phosphoethanolamine [cytoplasm] <=> H+ [endoplasmic reticulum] + O-phosphoethanolamine [endoplasmic reticulum] | several | - | - | -
UMP transport | UMP [cytoplasm] <=> UMP [endoplasmic reticulum] | several | - | - | -
glutathione transport | glutathione [cytoplasm] <=> glutathione [endoplasmic reticulum] | several | - | - | -
UDP-D-glucose transport | UDP-D-glucose [cytoplasm] <=> UDP-D-glucose [endoplasmic reticulum] | several | - | - | -

Genes: AQY2, AQY1, SPF1